One subsystem of output_pathwaytools_UTI89 (PaulineGHG/aucomana), a genome-scale metabolic model of an organism or community that the file does not name: 3 reactions and 3 genes.

- UDP-2-N-[(3R)-3-hydroxydodecanoyl]-3-N-[(3R)-3-hydroxyhexanoyl]-α-3-amino-3-deoxy-D-glucosamine + H2O -> lipid X (Brucella) + UMP + 2 H+ in the cytosol. UDP-2,3-diacylglucosamine hydrolase, encoded by UTI89_C0553.
- lipid X (Brucella) + UDP-2-N-[(3R)-3-hydroxydodecanoyl]-3-N-[(3R)-3-hydroxyhexanoyl]-α-3-amino-3-deoxy-D-glucosamine -> dephospho-lipid IVA (Brucella) + UDP + H+ in the cytosol. lipid-A-disaccharide synthase, encoded by UTI89_C0197.
- dephospho-lipid IVA (Brucella) + ATP -> lipid IVA (Brucella) + ADP + H+ in the cytosol. tetraacyldisaccharide 4'-kinase, encoded by UTI89_C0986.

Subsystem: lipid IVA biosynthesis (2,3-diamino-2,3-dideoxy-D-glucopyranose-containing)